One subsystem of Path2Models BMID000000141182, a genome-scale metabolic model of Sphaerochaeta pleomorpha (strain ATCC BAA-1885 / DSM 22778 / Grapes): 19 reactions and 32 genes.
The model assigns no subsystems; reactions are grouped by the KEGG pathway of their KEGG reaction, so a group may be only a fragment of its pathway. Arrows are two-way because the pipeline did not curate directions.

1. (S)-malate hydro-lyase (fumarate-forming), EC 4.2.1.2
   H2O + fumarate(2-) <-> (S)-malate  (intracellular)
   Genes: SpiGrapes_2512 or SpiGrapes_2513

2. isocitrate hydro-lyase (cis-aconitate-forming), EC 4.2.1.3
   H2O + cis-aconitate(3-) <-> isocitrate(3-)  (intracellular)
   Genes: SpiGrapes_0678

3. Isocitrate:NADP+ oxidoreductase (decarboxylating), EC 1.1.1.42
   CO(2) + 2-oxoglutarate + NADPH <-> NADP(+) + isocitrate(3-)  (intracellular)
   Genes: SpiGrapes_0677

4. 5,10-methylenetetrahydrofolate:NADP+ oxidoreductase, EC 1.5.1.5
   (6R)-5,10-methylenetetrahydrofolate + NADP(+) <-> (6R)-5,10-methenyltetrahydrofolate + NADPH  (intracellular)
   Genes: SpiGrapes_0370

5. 5,10-Methenyltetrahydrofolate 5-hydrolase (decyclizing), EC 3.5.4.9, 6.3.4.3
   H2O + (6R)-5,10-methenyltetrahydrofolate <-> H(+) + 10-formyltetrahydrofolate(2-)  (intracellular)
   Genes: SpiGrapes_0370

6. Formate:tetrahydrofolate ligase (ADP-forming), EC 3.5.4.9, 6.3.4.3
   ATP + formate + (6S)-5,6,7,8-tetrahydrofolate <-> 10-formyltetrahydrofolate(2-) + ADP + phosphate  (intracellular)
   Genes: SpiGrapes_2662

7. citrate hydro-lyase (cis-aconitate-forming), EC 4.2.1.3, 4.2.1.4
   H2O + cis-aconitate(3-) <-> citrate  (intracellular)
   Genes: SpiGrapes_0678

8. acetyl-CoA:oxaloacetate C-acetyltransferase [(pro-S)-carboxymethyl-forming, ADP-phosphorylating], EC 2.3.3.8, 4.1.3.6
   CoA + citrate + ATP <-> acetyl-CoA(4-) + oxaloacetate + ADP + phosphate  (intracellular)
   Genes: SpiGrapes_0675 or SpiGrapes_2560 or SpiGrapes_2561 or SpiGrapes_2562

9. Acetyl-CoA:acetyl-CoA C-acetyltransferase, EC 2.3.1.16, 2.3.1.9
   CoA + acetoacetyl-CoA(4-) <-> 2 acetyl-CoA(4-)  (intracellular)
   Genes: SpiGrapes_0204

10. acetyl-CoA:phosphate acetyltransferase, EC 2.3.1.8
   CoA + acetyl phosphate(2-) <-> acetyl-CoA(4-) + phosphate  (intracellular)
   Genes: SpiGrapes_2966

11. Acetyl-CoA:carbon-dioxide ligase (ADP-forming), EC 6.4.1.2
   H(+) + malonyl-CoA(5-) + ADP + phosphate <-> acetyl-CoA(4-) + ATP + bicarbonate  (intracellular)
   Genes: SpiGrapes_1484 or SpiGrapes_1485 or SpiGrapes_1486 or SpiGrapes_1487

12. Pyruvate:carbon-dioxide ligase (ADP-forming), EC 6.4.1.1
   pyruvate + ATP + bicarbonate <-> H(+) + oxaloacetate + ADP + phosphate  (intracellular)
   Genes: SpiGrapes_1394 or SpiGrapes_1393 or SpiGrapes_1395 or SpiGrapes_1468

13. phosphate:oxaloacetate carboxy-lyase (adding phosphate;phosphoenolpyruvate-forming), EC 4.1.1.31
   H(+) + oxaloacetate + phosphate <-> CO(2) + H2O + phosphoenolpyruvate  (intracellular)
   Genes: SpiGrapes_2231 or SpiGrapes_2322

14. 2-oxoglutarate:ferredoxin oxidoreductase (decarboxylating), EC 1.2.7.3
   2 H(+) + CO(2) + 2 reduced ferredoxin + succinyl-CoA(5-) <-> CoA + 2 oxidized ferredoxin + 2-oxoglutarate  (intracellular)
   Genes: SpiGrapes_3210 or SpiGrapes_3211 or SpiGrapes_2589

15. pyruvate:ferredoxin 2-oxidoreductase (CoA-acetylating), EC 1.2.7.-, 1.2.7.1
   H(+) + CO(2) + reduced ferredoxin + acetyl-CoA(4-) <-> CoA + oxidized ferredoxin + pyruvate  (intracellular)
   Genes: SpiGrapes_0834 or SpiGrapes_2588 or SpiGrapes_2589 or SpiGrapes_1857

16. ATP:pyruvate,phosphate phosphotransferase, EC 2.7.9.1
   pyruvate + ATP + phosphate <-> H(+) + diphosphate(3-) + AMP + phosphoenolpyruvate  (intracellular)
   Genes: SpiGrapes_0543

17. ATP:pyruvate,water phosphotransferase, EC 2.7.9.2
   H2O + pyruvate + ATP <-> 2 H(+) + AMP + phosphoenolpyruvate + phosphate  (intracellular)
   Genes: SpiGrapes_2243

18. ATP:acetate phosphotransferase, EC 2.7.2.1, 2.7.2.15
   acetyl phosphate(2-) + ADP <-> acetate + ATP  (intracellular)
   Genes: SpiGrapes_0107

19. 5-methyltetrahydrofolate:NAD+ oxidoreductase, EC 1.5.1.20
   H(+) + NADH(2-) + (6R)-5,10-methylenetetrahydrofolate <-> 5-methyltetrahydrofolate(2-) + NAD(+)  (intracellular)
   Genes: SpiGrapes_1885

Genes: SpiGrapes_3210, SpiGrapes_3211, SpiGrapes_2589, SpiGrapes_2512, SpiGrapes_2513, SpiGrapes_0678, SpiGrapes_1394, SpiGrapes_1393, SpiGrapes_1395, SpiGrapes_1468, SpiGrapes_0204, SpiGrapes_2966, SpiGrapes_0107, SpiGrapes_0677, SpiGrapes_0543, SpiGrapes_1484, SpiGrapes_1485, SpiGrapes_1486, SpiGrapes_1487, SpiGrapes_1885, SpiGrapes_0370, SpiGrapes_2662, SpiGrapes_0834, SpiGrapes_2588, SpiGrapes_1857, SpiGrapes_0675, SpiGrapes_2560, SpiGrapes_2561, SpiGrapes_2562, SpiGrapes_2231, SpiGrapes_2322, SpiGrapes_2243

Subsystem: Carbon fixation pathways in prokaryotes